AGORA2 Bifidobacterium breve NCFB 2258: Starch and sucrose metabolism
Organism: Bifidobacterium breve NCFB 2258
25 reactions and 13 genes.

reaction | equation | compartment | EC | gene rule | PMID
Alpha-Amylase, Extracellular (Strch1 -> Strch2) | 8 H2O + starch, structure 1 (1,6-{7[1,4-Glc], 4[1,4-Glc]}) => 8 D-glucose + starch, structure 2 (1,6-{2[1,4-Glc], [1,4-Glc]}) | extracellular space | - | - | -
Oligo-1, 6-Glucosidase (Strch2 ->Strch3), Extracellular | H2O + starch, structure 2 (1,6-{2[1,4-Glc], [1,4-Glc]}) => D-glucose + Maltose | extracellular space | - | - | -
Amylopectin hydrolysis | Amylopectin, 900 repeat units + 299 H2O => 300 maltotriose | extracellular space | - | - | -
amylose hydrolysis by alpha-1,4-amylase | amylose (n=300 repeat units, alpha-1,4-glc) + 199 H2O => 100 D-glucose + 100 Maltose | extracellular space | 3.2.1.1 | - | -
1,4-beta-D-Glucan glucohydrolase | cellobiose + H2O => 2 D-glucose | cytosol | 3.2.1.21 | B2258_RS07095 or B2258_RS09615 or B2258_RS09630 | -
beta-glucosidase (methyl-alpha-D-glucoside) | H2O + alpha-Methyl-D-glucoside <=> D-glucose + methanol | cytosol | 3.2.1.21 | B2258_RS09615 or B2258_RS07095 or B2258_RS09630 | -
beta-glucosidase | H2O + beta-Methylglucoside <=> D-glucose + methanol | cytosol | 3.2.1.21 | B2258_RS09630 or B2258_RS09615 or B2258_RS07095 | -
Maltose phosphorylase | Maltose + phosphate <=> beta D-Glucose 1-phosphate + D-glucose | cytosol | 2.4.1.8 | B2258_RS08590 and B2258_RS08590 | -
alpha,alpha-Trehalose:orthophosphate beta-D-glucosyltransferase | phosphate + Trehalose <=> beta D-Glucose 1-phosphate + D-glucose | cytosol | 2.4.1.64 | B2258_RS08590 and B2258_RS08590 | -
Maltodextrin glucosidase (dextrin) | Dextrin + 5 H2O => 6 D-glucose | cytosol | 3.2.1.20 | B2258_RS02555 or B2258_RS09430 | -
beta-fructofuranosidase | H2O + Sucrose 6-phosphate => D-Fructose + D-Glucose 6-phosphate | cytosol | 3.2.1.26 | - | -
glycogen phosphorylase | Glycogen + phosphate => D-Glucose 1-phosphate | cytosol | - | B2258_RS00220 or B2258_RS04080 | -
Isomaltose 6-alpha-D-glucanohydrolase | H2O + Isomaltose, Brachiose => 2 D-glucose | cytosol | 3.2.1.10 | B2258_RS09430 or B2258_RS02555 | -
maltose-6-phosphate hydrolase | H2O + Maltose 6-phosphate => D-Glucose 6-phosphate + D-glucose | cytosol | 3.2.1.122 | - | -
maltose trehalose isomerase | Trehalose <=> Maltose | cytosol | 5.4.99.16 | B2258_RS00495 | -
Amylomaltase (maltotriose) | Maltose + maltotriose => D-glucose + Maltotetraose | cytosol | 2.4.1.25 | B2258_RS00490 or B2258_RS08355 | -
Amylomaltase (maltotetraose) | Maltose + Maltotetraose => D-glucose + maltopentaose | cytosol | 2.4.1.25 | B2258_RS08355 or B2258_RS00490 | -
Amylomaltase (maltopentaose) | Maltose + maltopentaose => D-glucose + Maltohexaose | cytosol | 2.4.1.25 | B2258_RS00490 or B2258_RS08355 | -
Amylomaltase (maltohexaose) | Maltose + Maltohexaose => D-glucose + maltoheptaose | cytosol | 2.4.1.25 | B2258_RS00490 or B2258_RS08355 | -
Maltodextrin glucosidase (maltoheptaose) | H2O + maltoheptaose => D-glucose + Maltohexaose | cytosol | 3.2.1.1 | B2258_RS02555 or B2258_RS09430 | -
Maltodextrin glucosidase (maltohexaose) | H2O + Maltohexaose => D-glucose + maltopentaose | cytosol | 3.2.1.1 | B2258_RS02555 or B2258_RS09430 | -
Maltodextrin glucosidase (maltopentaose) | H2O + maltopentaose => D-glucose + Maltotetraose | cytosol | 3.2.1.1 | B2258_RS02555 or B2258_RS09430 | -
Maltodextrin glucosidase (maltotetraose) | H2O + Maltotetraose => D-glucose + maltotriose | cytosol | 3.2.1.1 | B2258_RS09430 or B2258_RS02555 | -
Maltodextrin Glucosidase (Maltotriose) | H2O + maltotriose => D-glucose + Maltose | cytosol | 3.2.1.20 | B2258_RS02555 or B2258_RS09430 | -
Alpha-Glucosidase | H2O + Maltose => 2 D-glucose | cytosol | 3.2.1.20 | (B2258_RS02555 or B2258_RS09430) or B2258_RS00465 or B2258_RS05595 | -

Genes: B2258_RS00490, B2258_RS08355, B2258_RS07095, B2258_RS09615, B2258_RS09630, B2258_RS02555, B2258_RS09430, B2258_RS00220, B2258_RS04080, B2258_RS00465, B2258_RS05595, B2258_RS08590, B2258_RS00495